Beta oxidation of di-unsaturated fatty acids (n-6) (mitochondrial) in Homo sapiens
Subsystem of blankName (saracardoso/Metabolic_Models), a genome-scale metabolic model of Homo sapiens. It holds 19 reactions and 16 genes.

1. MAR03275, EC 1.3.8.7, 1.3.8.8, 1.3.8.9, 1.3.99.-
   FAD + linoleoyl-CoA → FADH2 + trans,cis,cis-2,9,12-octadecatrienoyl-CoA  (mitochondria)
   Genes: ACADVL or ACADL or ACADM or ACAD9
   Evidence: PMID 8973539, 10407780, 11356167 Closed in the default model.

2. MAR03277, EC 4.2.1.17
   H2O + trans,cis,cis-2,9,12-octadecatrienoyl-CoA → (3S)-3-hydroxylinoleoyl-CoA  (mitochondria)
   Genes: HADHA and EHHADH and ECHS1
   Evidence: PMID 9920399, 10407780, 7923814, 9568246 Closed in the default model.

3. MAR03278, EC 1.1.1.35, 1.1.1.211
   (3S)-3-hydroxylinoleoyl-CoA + NAD+ → 3-oxolinoleoyl-CoA + H+ + NADH  (mitochondria)
   Genes: HSD17B10 and HADHA and HADH
   Evidence: PMID 7846063 Closed in the default model.

4. MAR03279, EC 2.3.1.16, 1.1.1.211
   3-oxolinoleoyl-CoA + CoA → acetyl-CoA + cis,cis-palmito-7,10-dienoyl-CoA  (mitochondria)
   Genes: HADHA and HADHB and ACAA2
   Evidence: PMID 10407780, 9920399, 7923814, 9568246 Closed in the default model.

5. MAR03280, EC 1.3.8.7, 1.3.8.8, 1.3.8.9, 1.3.99.-
   cis,cis-palmito-7,10-dienoyl-CoA + FAD → FADH2 + trans,cis,cis-2,7,10-hexadecatrienoyl-CoA  (mitochondria)
   Genes: ACADVL or ACADL or ACADM or ACAD9
   Evidence: PMID 8973539, 10407780, 11356167 Closed in the default model.

6. MAR03281, EC 4.2.1.17
   H2O + trans,cis,cis-2,7,10-hexadecatrienoyl-CoA → (3S)-3-hydroxy-cis,cis-palmito-7,10-dienoyl-CoA  (mitochondria)
   Genes: HADHA and EHHADH and ECHS1
   Evidence: PMID 9920399, 9568246, 7923814, 10407780, 7775433, 10407780

7. MAR03282, EC 1.1.1.35, 1.1.1.211
   (3S)-3-hydroxy-cis,cis-palmito-7,10-dienoyl-CoA + NAD+ → 3-oxo-cis,cis-7,10-hexadecadienoyl-CoA + H+ + NADH  (mitochondria)
   Genes: HSD17B10 and HADHA and HADH
   Evidence: PMID 10407780, 7775433

8. MAR03283, EC 2.3.1.16, 1.1.1.211
   3-oxo-cis,cis-7,10-hexadecadienoyl-CoA + CoA → acetyl-CoA + cis,cis-myristo-5,8-dienoyl-CoA  (mitochondria)
   Genes: HADHA and HADHB and ACAA2
   Evidence: PMID 10407780, 9568246, 7923814, 9920399, 7775433, 10407780

9. MAR03284, EC 1.3.8.7, 1.3.8.8, 1.3.8.9, 1.3.99.-
   cis,cis-myristo-5,8-dienoyl-CoA + FAD → FADH2 + trans-2-cis,cis-5,8-tetradecatrienoyl-CoA  (mitochondria)
   Genes: ACADVL or ACADL or ACADM or ACAD9
   Evidence: PMID 8973539, 10407780, 11356167 Closed in the default model.

10. MAR03285, EC 4.2.1.17
   H2O + trans-2-cis,cis-5,8-tetradecatrienoyl-CoA → 3(S)-hydroxy-(5Z,8Z)-tetradecadienoyl-CoA  (mitochondria)
   Genes: HADHA and EHHADH and ECHS1 Closed in the default model.

11. MAR03286, EC 1.1.1.35, 1.1.1.211
   3(S)-hydroxy-(5Z,8Z)-tetradecadienoyl-CoA + NAD+ → 3-oxo-cis,cis-5,8-tetradecadienoyl-CoA + H+ + NADH  (mitochondria)
   Genes: HSD17B10 and HADHA and HADH Closed in the default model.

12. MAR03287, EC 2.3.1.16, 1.1.1.211
   3-oxo-cis,cis-5,8-tetradecadienoyl-CoA + CoA → acetyl-CoA + cis,cis-3,6-dodecadienoyl-CoA  (mitochondria)
   Genes: HADHA and HADHB and ACAA2 Closed in the default model.

13. MAR03288, EC 5.3.3.8, 5.3.3.-
   cis,cis-3,6-dodecadienoyl-CoA → trans,cis-lauro-2,6-dienoyl-CoA  (mitochondria)
   Genes: ECH1 or ECI1 or ECI2 or EHHADH
   Evidence: PMID 10407780 Closed in the default model.

14. MAR03290, EC 4.2.1.17
   H2O + trans,cis-lauro-2,6-dienoyl-CoA → (3S)-3-hydroxydodec-cis-6-enoyl-CoA  (mitochondria)
   Genes: HADHA and EHHADH and ECHS1
   Evidence: PMID 9920399, 10407780, 7923814, 9568246

15. MAR03292, EC 1.1.1.35, 1.1.1.211
   (3S)-3-hydroxydodec-cis-6-enoyl-CoA + NAD+ → 3-oxolaur-6-cis-enoyl-CoA + H+ + NADH  (mitochondria)
   Genes: HSD17B10 and HADHA and HADH

16. MAR03293, EC 2.3.1.16, 1.1.1.211
   3-oxolaur-6-cis-enoyl-CoA + CoA → 4-cis-decenoyl-CoA + acetyl-CoA  (mitochondria)
   Genes: HADHA and HADHB and ACAA2
   Evidence: PMID 7923814, 9920399, 10407780, 9568246

17. MAR03294, EC 1.3.8.7, 1.3.8.8, 1.3.8.9, 1.3.99.-
   4-cis-decenoyl-CoA + FAD → 2-trans-4-cis-decadienoyl-CoA + FADH2  (mitochondria)
   Genes: ACADVL or ACADL or ACADM or ACAD9
   Evidence: PMID 8973539, 10407780, 11356167

18. MAR03296, EC 1.3.1.34
   2-trans-4-cis-decadienoyl-CoA + H+ + NADH → NAD+ + trans-3-decenoyl-CoA  (mitochondria)
   Genes: DECR1 or DECR2
   Evidence: PMID 7775433, 11356164 Closed in the default model.

19. MAR03298, EC 5.3.3.8
   (2E)-decenoyl-CoA ⇌ trans-3-decenoyl-CoA  (mitochondria)
   Genes: ECI1 or ECI2
   Evidence: PMID 11356164, 7775433